Phosphatidylethanolamine Biosynthesis PE(22:4(7Z,10Z,13Z,16Z)/18:0) (SMP0167085)

Organism: Rattus norvegicus
Category: Metabolite Pathway / Metabolic
Propagated by homology from SMP0015727

Description:
Phosphatidylethanolamines (PE) are a class of phospholipids that incorporate a phosphoric acid headgroup into a diacylglycerol backbone. They are the second most abundant phospholipid in eukaryotic cell membranes, and contrary to phosphatidylcholine, it is concentrated with phosphatidylserine in the cell membrane's inner leaflet. In Homo sapiens, there exist two phosphatidylethanolamine biosynthesis pathways. In the visualization, all enzymes that are dark green in colour are membrane-localized. The first pathway synthesizes phosphatidylethanolamine from ethanolamine via the Kennedy pathway. First, the cytosol-localized enzyme choline/ethanolamine kinase catalyzes the conversion of choline into phosphocholine. Second, choline-phosphate cytidylyltransferase, localized to the endoplasmic reticulum membrane, catalyzes the conversion of phosphocholine to CDP-choline. Last, choline/ethanolaminephosphotransferase catalyzes phosphatidylcholine biosynthesis from CDP-choline. It requires either magnesium or manganese ions as cofactors. Phosphatidylethanolamine is also synthesized from phosphatidylserine at the mitochondrial inner membrane by phosphatidylserine decarboxylase. Phosphatidylserine, itself, is synthesized using a base-exchange reaction with phosphatidylcholine. This reaction is catalyzed by phosphatidylserine synthase which is located in the endoplasmic reticulum membrane.

References:
PMID 15057822, PMID 15632090, PMID 22673903